Lactobacillus reuteri strain 105d (Tjmoutinho/Lactobacillus): Vitamin B6 metabolism
Organism: Limosilactobacillus reuteri
6 reactions and 3 genes.
The model file names no subsystems; reactions are grouped by the subsystem or pathway that their identifiers have in BiGG, VMH, KEGG or MetaCyc, so a group may be only a fragment of its pathway.

reaction | equation | compartment | EC | gene rule | PMID
D-erythrose 4-phosphate:NAD+ oxidoreductase | H2O + NAD + D-Erythrose4-phosphate → NADH + 2 H+ + 4-Phosphoerythronate | cytosol | 1.2.1.72 | 1598_._343_._peg_._1491 | -
ATP:pyridoxal 5'-phosphotransferase | ATP + Pyridoxal ⇌ ADP + Pyridoxal phosphate + H+ | cytosol | 2.7.1.35 | 1598_._343_._peg_._1019 | -
O-Phospho-4-hydroxy-L-threonine phospho-lyase (adding water) | H2O + 4-(Phosphonooxy)-threonine → Phosphate + 4-Hydroxy-L-threonine | cytosol | 4.2.3.1 | 1598_._343_._peg_._1021 | -
ATP:pyridoxine 5'-phosphotransferase | ATP + Pyridoxol ⇌ ADP + H+ + Pyridoxine phosphate | cytosol | 2.7.1.-, 2.7.1.35 | 1598_._343_._peg_._1019 | -
ATP:pyridoxal 5'-phosphotransferase | ATP + PM ⇌ ADP + H+ + Pyridoxamine phosphate | cytosol | 2.7.1.35 | 1598_._343_._peg_._1019 | -
Pyridoxal 5-phosphate synthase | L-Glutamine + Glyceraldehyde3-phosphate + D-Ribulose5-phosphate → 3 H2O + Phosphate + Pyridoxal phosphate + L-Glutamate + H+ | cytosol | - | - | -